Pathway: Glutathione metabolism - Synechocystis sp. PCC 6803 PCC-P
KEGG pathway syq00480
Organism: Synechocystis sp. PCC 6803 PCC-P (Prokaryotes > Bacteria > Cyanobacteriota > Synechocystis)
Genes are placed on KEGG's reference pathway by orthology. The organism may not use every step.
Class: Metabolism > Metabolism of other amino acids

Reactions
  gamma-L-Glutamyl-L-cysteine => Glutathione. ATP + gamma-L-Glutamyl-L-cysteine + Glycine <=> ADP + Orthophosphate + Glutathione (R00497, EC 6.3.2.3). Catalysed by glutathione synthase: gshB (SYNPCCP_0958).
  5-Oxoproline => L-Glutamate. ATP + 5-Oxoproline + 2 H2O <=> ADP + Orthophosphate + L-Glutamate (R00251, EC 3.5.2.9). Catalysed by 5-oxoprolinase (ATP-hydrolysing): slr0697 (SYNPCCP_2764).
  Glutathione => Cys-Gly + L-Glutamate. Glutathione + H2O <=> Cys-Gly + L-Glutamate (R00494, EC 3.4.19.13). Catalysed by gamma-glutamyltranspeptidase / glutathione hydrolase: ggt (SYNPCCP_1694).
  Cys-Gly => Glycine + L-Cysteine. Cys-Gly + H2O <=> L-Cysteine + Glycine (R00899, EC 3.4.11.1, 3.4.11.2). Catalysed by leucyl aminopeptidase: lap (SYNPCCP_1462); aminopeptidase N: ape2 (SYNPCCP_2926).
  Glutathione + L-Amino acid => (5-L-Glutamyl)-L-amino acid + Cys-Gly. Glutathione + L-Amino acid <=> Cys-Gly + (5-L-Glutamyl)-L-amino acid (R01262, EC 2.3.2.2). Catalysed by gamma-glutamyltranspeptidase / glutathione hydrolase: ggt.
  RX + Glutathione => R-S-Glutathione. RX + Glutathione <=> Halide + R-S-Glutathione (R03522, EC 2.5.1.18). Catalysed by glutathione S-transferase: gst (SYNPCCP_2308), gst1 (SYNPCCP_3075), sll1902 (SYNPCCP_1315), sll1147 (SYNPCCP_1272).
  R-S-Glutathione => R-S-Cysteinylglycine + L-Glutamate. R-S-Glutathione + H2O <=> R-S-Cysteinylglycine + L-Glutamate (R03916, EC 2.3.2.2). Catalysed by gamma-glutamyltranspeptidase / glutathione hydrolase: ggt.
  R-S-Cysteinylglycine => S-Substituted L-cysteine + Glycine. R-S-Cysteinylglycine + H2O <=> S-Substituted L-cysteine + Glycine (R04951, EC 3.4.11.1, 3.4.11.2). Catalysed by leucyl aminopeptidase: lap; aminopeptidase N: ape2.
  NADP+ => NADPH. Isocitrate + NADP+ <=> 2-Oxoglutarate + CO2 + NADPH + H+ (R00267, EC 1.1.1.42). Catalysed by isocitrate dehydrogenase: icd (SYNPCCP_0259).
  NADP+ => NADPH. 6-Phospho-D-gluconate + NADP+ <=> D-Ribulose 5-phosphate + CO2 + NADPH + H+ (R01528, EC 1.1.1.44). Catalysed by 6-phosphogluconate dehydrogenase: gnd (SYNPCCP_2139).
  NADP+ => NADPH. beta-D-Glucose 6-phosphate + NADP+ <=> D-Glucono-1,5-lactone 6-phosphate + NADPH + H+ (R02736, EC 1.1.1.363, 1.1.1.49). Catalysed by glucose-6-phosphate 1-dehydrogenase: zwf (SYNPCCP_0876).
